One subsystem of AGORA2 Streptococcus equinus ATCC 9812, a genome-scale metabolic model of Streptococcus equinus ATCC 9812, version 2.01: 8 reactions and 6 genes.

1. 5aizc decarboxylase, EC 4.1.1.21
   5-amino-1-(5-phospho-D-ribosyl)imidazole-4-carboxylate + H+ -> 5-amino-1-(5-phospho-D-ribosyl)imidazole + CO2  (cytosol)
   Genes: 525379.3.peg.1393 and 525379.3.peg.1394

2. Adenosine Deaminase, EC 3.5.4.4
   Adenosine + H2O + H+ -> Inosine + Ammonium  (cytosol)
   Genes: 525379.3.peg.459

3. Purine-Nucleoside Phosphorylase (Inosine), EC 2.4.2.1, 2.4.2.15
   Inosine + phosphate <-> Hypoxanthine + alpha-D-Ribose 1-phosphate  (cytosol)
   Genes: 525379.3.peg.1253 and 525379.3.peg.1255

4. Purine-Nucleoside Phosphorylase (Deoxyinosine), EC 2.4.2.1, 2.4.2.4
   Deoxyinosine + phosphate <-> 2-Deoxy-D-ribose 1-phosphate + Hypoxanthine  (cytosol)
   Genes: 525379.3.peg.1253 and 525379.3.peg.1255

5. Purine-Nucleoside Phosphorylase (Deoxyadenosine), EC 2.4.2.1
   2-deoxyadenosine + phosphate <-> 2-Deoxy-D-ribose 1-phosphate + Adenine  (cytosol)
   Genes: 525379.3.peg.1253 and 525379.3.peg.1255

6. Purine-Nucleoside Phosphorylase (Deoxyguanosine), EC 2.4.2.1, 2.4.2.4
   Deoxyguanosine + phosphate <-> 2-Deoxy-D-ribose 1-phosphate + Guanine  (cytosol)
   Genes: 525379.3.peg.1253 and 525379.3.peg.1255

7. Purine-Nucleoside Phosphorylase (Guanosine), EC 2.4.2.1, 2.4.2.15
   Guanosine + phosphate <-> Guanine + alpha-D-Ribose 1-phosphate  (cytosol)
   Genes: 525379.3.peg.1253 and 525379.3.peg.1255

8. xanthine phosphoribosyltransferase, EC 2.4.2.22, 2.4.2.8
   5-Phospho-alpha-D-ribose 1-diphosphate + Xanthine -> Diphosphate + Xanthosine 5-phosphate  (cytosol)
   Genes: 525379.3.1336.peg

Genes: 525379.3.peg.1393, 525379.3.peg.1394, 525379.3.peg.459, 525379.3.peg.1253, 525379.3.peg.1255, 525379.3.1336.peg

Subsystem: Purine catabolism